AGORA2 Escherichia coli LCT EC59: Fructose and mannose metabolism
Organism: Escherichia coli LCT EC59
28 reactions and 62 genes.

1. alpha-D-mannosyl-3-phosphoglycerate phosphohydrolase (AMPGPH)
   2-(alpha-D-Mannosyl)-3-phosphoglycerate + H2O <-> H+ + 2(alpha-D-Mannosyl)-D-glycerate + phosphate  (cytosol)
   Genes: WP_001313671.1

2. D-Fructose 2-phosphate phosphatase (DF2PP)
   beta-D-Fructose 2-phosphate + H2O <-> D-Fructose + H+ + phosphate  (cytosol)
   Genes: WP_001298457.1

3. Hexokinase (D-Fructose:ATP) (HEX7), EC 2.7.1.1, 2.7.1.4
   ATP + D-Fructose -> ADP + D-Fructose 6-phosphate + H+  (cytosol)

4. ADP:D-fructose-6-phosphate 1-phosphotransferase (ADP1P)
   ADP + D-Fructose 6-phosphate <-> AMP + D-Fructose 1,6-bisphosphate + H+  (cytosol)
   Genes: D836_RS0114950 or WP_000350265.1 or WP_000196712.1 or WP_001361088.1 or D836_RS0110205

5. mannitol-1-phosphate 5-dehydrogenase (M1PD), EC 1.1.1.17
   D-Mannitol 1-phosphate + NAD+ <-> D-Fructose 6-phosphate + H+ + NADH  (cytosol)
   Genes: (WP_071526295.1 or WP_000645420.1 or D836_RS1000000128070 or D836_RS1000000128075 or WP_071525855.1 or D836_RS0109315) or (WP_000645420.1 or D836_RS1000000128070 or WP_071526295.1 or WP_071525855.1 or D836_RS0109315 or D836_RS1000000128075)

6. Mannose-6-Phosphate Isomerase (MAN6PI), EC 5.3.1.8
   D-Mannose 6-phosphate <-> D-Fructose 6-phosphate  (cytosol)
   Genes: D836_RS0101175 or D836_RS0117450 or D836_RS0101265 or WP_001170643.1

7. sorbitol-6-phosphate dehydrogenase (SBTPD), EC 1.1.1.140
   NAD+ + D-Sorbitol 6-phosphate <-> D-Fructose 6-phosphate + H+ + NADH  (cytosol)
   Genes: (D836_RS0104210 or D836_RS0111650 or WP_001195409.1) or (D836_RS0111650 or WP_001195409.1 or D836_RS0104210)

8. Ketohexokinase (KHK), EC 2.7.1.3
   ATP + D-Fructose -> ADP + D-Fructose 1-phosphate + H+  (cytosol)
   Genes: D836_RS0111400

9. D-Fructose 1-Phosphate D-Glyceraldehyde-3-Phosphate-Lyase (FBA2), EC 4.1.2.13
   D-Fructose 1-phosphate <-> Dihydroxyacetone phosphate + D-Glyceraldehyde  (cytosol)
   Genes: D836_RS0105325 or WP_000440772.1

10. L-fuculose 1-phosphate aldolase (FCLPA), EC 4.1.2.17
   L-Fuculose 1-phosphate <-> Dihydroxyacetone phosphate + (S)-lactaldehyde  (cytosol)
   Genes: (D836_RS0124570 or D836_RS0104675) or D836_RS0106955

11. Rhamnulose-1-phosphate aldolase (RMPA), EC 4.1.2.19
   L-Rhamnulose 1-phosphate <-> Dihydroxyacetone phosphate + (S)-lactaldehyde  (cytosol)
   Genes: D836_RS0111010 or WP_001179742.1

12. Triokinase (TRIOK), EC 2.7.1.28
   ATP + D-Glyceraldehyde -> ADP + Glyceraldehyde 3-phosphate + H+  (cytosol)
   Genes: WP_001304820.1 or D836_RS0116255

13. xylose isomerase (XYLI2), EC 5.3.1.5
   D-glucose <-> D-Fructose  (cytosol)
   Genes: (D836_RS0109170 or WP_001149592.1) or (D836_RS0111675 or WP_000789981.1)

14. ATP:erythritol 4-phosphotransferase (ETLPT)
   ATP + Erythritol <-> ADP + D-Erythritol 4-phosphate  (cytosol)
   Genes: WP_000136799.1 or D836_RS0111135

15. Fructose-2, 6-Bisphosphate 2-Phosphatase (FBP26), EC 3.1.3.46
   beta-D-fructofuranose 2,6-bisphosphate(4-) + H2O -> D-Fructose 6-phosphate + phosphate  (cytosol)
   Genes: D836_RS0116115 or D836_RS0111230 or D836_RS0111215 or D836_RS0111220

16. L-fucose isomerase (FCI), EC 5.3.1.25
   L-fucose <-> L-fuculose  (cytosol)
   Genes: D836_RS0104685 or WP_000724179.1

17. L-fuculokinase (FCLK), EC 2.7.1.51
   ATP + L-fuculose -> ADP + L-Fuculose 1-phosphate + H+  (cytosol)
   Genes: (WP_000808349.1 or D836_RS0104690) or WP_001171670.1

18. Fucokinase (FK), EC 2.7.1.52
   ATP + L-fucose -> ADP + L-Fucose 1-phosphate + H+  (cytosol)
   Genes: D836_RS0101850 or WP_000091263.1

19. Hexokinase (D-Mannose:ATP) (HEX4), EC 2.7.1.1, 2.7.1.7
   ATP + D-Mannose -> ADP + H+ + D-Mannose 6-phosphate  (cytosol)

20. Mannose-1-Phosphate Guanylyltransferase (GDP) (MAN1PT2), EC 2.7.7.22
   GDP + H+ + D-Mannose 1-phosphate -> GDP-alpha-D-mannose(2-) + phosphate  (cytosol)
   Genes: (D836_RS0101265 or D836_RS0101175) or (D836_RS0101175 or D836_RS0101265)

21. GDP-D-Mannose Dehydratase (GMAND), EC 4.2.1.47
   GDP-alpha-D-mannose(2-) -> GDP-4-dehydro-6-deoxy-alpha-D-mannose(2-) + H2O  (cytosol)
   Genes: D836_RS0101285 or WP_000048190.1

22. GDP-L-Fucose Synthase (GFUCS), EC 1.1.1.271
   GDP-4-dehydro-6-deoxy-alpha-D-mannose(2-) + H+ + NADPH -> GDP-L-fucose(2-) + NADP+  (cytosol)
   Genes: D836_RS0101280

23. Alpha-galactosidase (EC 3.2.1.22) (MANA4)
   H2O + mannotriose (beta-1,4) <-> D-Galactose + Melibiose  (cytosol)
   Genes: D836_RS0112280

24. mannitol 1 phosphatase (MNLP)
   H2O + D-Mannitol 1-phosphate -> D-Mannitol + phosphate  (cytosol)
   Genes: D836_RS0121520

25. L-rhamnose isomerase (RMI), EC 5.3.1.14
   L-Rhamnose <-> L-Rhamnulose  (cytosol)
   Genes: (WP_001305053.1 or D836_RS0111015) or (D836_RS0111015 or WP_001305053.1)

26. rhamnulokinase (RMK), EC 2.7.1.5
   ATP + L-Rhamnulose -> ADP + H+ + L-Rhamnulose 1-phosphate  (cytosol)
   Genes: WP_000144110.1 or D836_RS0111020

27. salicylaldehyde:NAD+ oxidoreductase (SCALDOR)
   H2O + NAD+ + Salicylaldehyde <-> 2 H+ + NADH + Salicylic acid, o-Hydroxybenzoic acid  (cytosol)
   Genes: WP_001289179.1 or WP_000799949.1 or D836_RS0108470

28. L-sorbose 1-phosphate reductase (SRBL1PR), EC 1.1.1.-
   NADPH + L-Sorbose 1-phosphate <-> NADP+ + D-Sorbitol 6-phosphate  (cytosol)
   Genes: WP_000853182.1 or D836_RS0111625 or WP_000858554.1